One subsystem of MCF7model (SysBioChalmers/EnzymeConstrained_humanModels), a genome-scale metabolic model of Homo sapiens: 905 reactions and 125 genes (part 3 of 4).

440. HMR_5531
   homoserine [cytosol] + tryptophan [extracellular] <-> homoserine [extracellular] + tryptophan [cytosol]
   Genes: SLC7A5

441. HMR_5540
   homoserine [cytosol] + phenylalanine [extracellular] <-> homoserine [extracellular] + phenylalanine [cytosol]
   Genes: SLC7A5

442. HMR_5548
   homoserine [cytosol] + tyrosine [extracellular] <-> homoserine [extracellular] + tyrosine [cytosol]
   Genes: SLC7A5

443. HMR_5561
   homoserine [cytosol] + leucine [extracellular] <-> homoserine [extracellular] + leucine [cytosol]
   Genes: SLC7A5

444. HMR_5566
   homoserine [cytosol] + proline [extracellular] <-> homoserine [extracellular] + proline [cytosol]
   Genes: SLC7A5

445. HMR_5573
   homoserine [cytosol] + valine [extracellular] <-> homoserine [extracellular] + valine [cytosol]
   Genes: SLC7A5

446. HMR_5575
   homoserine [cytosol] + threonine [extracellular] <-> homoserine [extracellular] + threonine [cytosol]
   Genes: SLC7A5

447. HMR_5800
   homoserine [extracellular] + Na+ [extracellular] + serine [cytosol] -> homoserine [cytosol] + Na+ [cytosol] + serine [extracellular]
   Genes: SLC7A6

448. HMR_5645
   homoserine [cytosol] + Na+ [extracellular] + serine [extracellular] -> homoserine [extracellular] + Na+ [cytosol] + serine [cytosol]
   Genes: SLC7A6 or SLC7A5

449. HMR_5801
   homoserine [extracellular] + methionine [cytosol] + Na+ [extracellular] -> homoserine [cytosol] + methionine [extracellular] + Na+ [cytosol]
   Genes: SLC7A6

450. HMR_5660
   homoserine [cytosol] + methionine [extracellular] + Na+ [extracellular] -> homoserine [extracellular] + methionine [cytosol] + Na+ [cytosol]
   Genes: SLC7A6 or SLC7A5

451. HMR_5802
   homoserine [extracellular] + Na+ [extracellular] + tryptophan [cytosol] -> homoserine [cytosol] + Na+ [cytosol] + tryptophan [extracellular]
   Genes: SLC7A6

452. HMR_5675
   homoserine [cytosol] + Na+ [extracellular] + tryptophan [extracellular] -> homoserine [extracellular] + Na+ [cytosol] + tryptophan [cytosol]
   Genes: SLC7A6 or SLC7A5

453. HMR_5803
   homoserine [extracellular] + Na+ [extracellular] + phenylalanine [cytosol] -> homoserine [cytosol] + Na+ [cytosol] + phenylalanine [extracellular]
   Genes: SLC7A6

454. HMR_5690
   homoserine [cytosol] + Na+ [extracellular] + phenylalanine [extracellular] -> homoserine [extracellular] + Na+ [cytosol] + phenylalanine [cytosol]
   Genes: SLC7A6

455. HMR_5804
   homoserine [extracellular] + Na+ [extracellular] + tyrosine [cytosol] -> homoserine [cytosol] + Na+ [cytosol] + tyrosine [extracellular]
   Genes: SLC7A6

456. HMR_5705
   homoserine [cytosol] + Na+ [extracellular] + tyrosine [extracellular] -> homoserine [extracellular] + Na+ [cytosol] + tyrosine [cytosol]
   Genes: SLC7A6

457. HMR_5806
   homoserine [extracellular] + leucine [cytosol] + Na+ [extracellular] -> homoserine [cytosol] + leucine [extracellular] + Na+ [cytosol]
   Genes: SLC7A6

458. HMR_5735
   homoserine [cytosol] + leucine [extracellular] + Na+ [extracellular] -> homoserine [extracellular] + leucine [cytosol] + Na+ [cytosol]
   Genes: SLC7A6

459. HMR_5807
   homoserine [extracellular] + Na+ [extracellular] + proline [cytosol] -> homoserine [cytosol] + Na+ [cytosol] + proline [extracellular]
   Genes: SLC7A6

460. HMR_5750
   homoserine [cytosol] + Na+ [extracellular] + proline [extracellular] -> homoserine [extracellular] + Na+ [cytosol] + proline [cytosol]
   Genes: SLC7A6

461. HMR_5809
   homoserine [extracellular] + Na+ [extracellular] + valine [cytosol] -> homoserine [cytosol] + Na+ [cytosol] + valine [extracellular]
   Genes: SLC7A6

462. HMR_5780
   homoserine [cytosol] + Na+ [extracellular] + valine [extracellular] -> homoserine [extracellular] + Na+ [cytosol] + valine [cytosol]
   Genes: SLC7A6

463. HMR_5810
   homoserine [extracellular] + Na+ [extracellular] + threonine [cytosol] -> homoserine [cytosol] + Na+ [cytosol] + threonine [extracellular]
   Genes: SLC7A6

464. HMR_5795
   homoserine [cytosol] + Na+ [extracellular] + threonine [extracellular] -> homoserine [extracellular] + Na+ [cytosol] + threonine [cytosol]
   Genes: SLC7A6

465. HMR_5811
   homoserine [extracellular] + isoleucine [cytosol] + Na+ [extracellular] -> homoserine [cytosol] + isoleucine [extracellular] + Na+ [cytosol]
   Genes: SLC7A6

466. HMR_5826
   homoserine [cytosol] + isoleucine [extracellular] + Na+ [extracellular] -> homoserine [extracellular] + isoleucine [cytosol] + Na+ [cytosol]
   Genes: SLC7A6

467. HMR_5897
   homoserine [extracellular] + lysine [cytosol] + Na+ [extracellular] -> homoserine [cytosol] + lysine [extracellular] + Na+ [cytosol]
   Genes: SLC7A6

468. HMR_5921
   homoserine [cytosol] + lysine [extracellular] -> homoserine [extracellular] + lysine [cytosol]
   Genes: SLC7A6

469. HMR_5899
   homoserine [extracellular] + Na+ [extracellular] + ornithine [cytosol] -> homoserine [cytosol] + Na+ [cytosol] + ornithine [extracellular]
   Genes: SLC7A6

470. HMR_5953
   homoserine [cytosol] + ornithine [extracellular] -> homoserine [extracellular] + ornithine [cytosol]
   Genes: SLC7A6

471. HMR_6379
   homoserine [extracellular] + Na+ [extracellular] -> homoserine [cytosol] + Na+ [cytosol]
   Genes: SLC7A2 or SLC7A1

472. HMR_6383
   H+ [cytosol] + homoserine [extracellular] + Na+ [extracellular] -> H+ [extracellular] + homoserine [cytosol] + Na+ [cytosol]
   Genes: SLC7A2 or SLC7A1

473. HMR_5579
   lysine [cytosol] + ornithine [extracellular] <-> lysine [extracellular] + ornithine [cytosol]
   Genes: SLC7A6 or SLC7A5

474. HMR_5071
   lysine [extracellular] -> lysine [cytosol]
   Genes: SLC7A2 or SLC7A1

475. HMR_5842
   lysine [cytosol] + Na+ [extracellular] + serine [extracellular] -> lysine [extracellular] + Na+ [cytosol] + serine [cytosol]
   Genes: SLC7A6

476. HMR_5910
   lysine [extracellular] + serine [cytosol] -> lysine [cytosol] + serine [extracellular]
   Genes: SLC7A6

477. HMR_5847
   lysine [cytosol] + methionine [extracellular] + Na+ [extracellular] -> lysine [extracellular] + methionine [cytosol] + Na+ [cytosol]
   Genes: SLC7A6

478. HMR_5911
   lysine [extracellular] + methionine [cytosol] -> lysine [cytosol] + methionine [extracellular]
   Genes: SLC7A6

479. HMR_5852
   lysine [cytosol] + Na+ [extracellular] + tryptophan [extracellular] -> lysine [extracellular] + Na+ [cytosol] + tryptophan [cytosol]
   Genes: SLC7A6

480. HMR_5912
   lysine [extracellular] + tryptophan [cytosol] -> lysine [cytosol] + tryptophan [extracellular]
   Genes: SLC7A6

481. HMR_5857
   lysine [cytosol] + Na+ [extracellular] + phenylalanine [extracellular] -> lysine [extracellular] + Na+ [cytosol] + phenylalanine [cytosol]
   Genes: SLC7A6

482. HMR_5913
   lysine [extracellular] + phenylalanine [cytosol] -> lysine [cytosol] + phenylalanine [extracellular]
   Genes: SLC7A6

483. HMR_5862
   lysine [cytosol] + Na+ [extracellular] + tyrosine [extracellular] -> lysine [extracellular] + Na+ [cytosol] + tyrosine [cytosol]
   Genes: SLC7A6

484. HMR_5914
   lysine [extracellular] + tyrosine [cytosol] -> lysine [cytosol] + tyrosine [extracellular]
   Genes: SLC7A6

485. HMR_5872
   leucine [extracellular] + lysine [cytosol] + Na+ [extracellular] -> leucine [cytosol] + lysine [extracellular] + Na+ [cytosol]
   Genes: SLC7A6

486. HMR_5085
   leucine [cytosol] <-> leucine [extracellular]
   Genes: SLC7A2 or SLC7A8 or SLC7A5 or SLC36A1 or SLC7A1 or SLC43A1 or SLC43A2 or SLC3A2

487. HMR_5315
   leucine [extracellular] + Na+ [extracellular] -> leucine [cytosol] + Na+ [cytosol]
   Genes: SLC7A2 or ENSG00000087916 or SLC38A1 or SLC38A2 or SLC7A1 or SLC3A2

488. HMR_5505
   leucine [cytosol] + serine [extracellular] <-> leucine [extracellular] + serine [cytosol]
   Genes: SLC7A5

489. HMR_5516
   leucine [cytosol] + methionine [extracellular] <-> leucine [extracellular] + methionine [cytosol]
   Genes: SLC7A5 or SLC3A2

490. HMR_5526
   leucine [cytosol] + tryptophan [extracellular] <-> leucine [extracellular] + tryptophan [cytosol]
   Genes: SLC7A5

491. HMR_5535
   leucine [cytosol] + phenylalanine [extracellular] <-> leucine [extracellular] + phenylalanine [cytosol]
   Genes: SLC7A5

492. HMR_5543
   leucine [cytosol] + tyrosine [extracellular] <-> leucine [extracellular] + tyrosine [cytosol]
   Genes: SLC7A5

493. HMR_5557
   leucine [cytosol] + proline [extracellular] <-> leucine [extracellular] + proline [cytosol]
   Genes: SLC7A5

494. HMR_5559
   leucine [cytosol] + valine [extracellular] <-> leucine [extracellular] + valine [cytosol]
   Genes: SLC7A5

495. HMR_5560
   leucine [cytosol] + threonine [extracellular] <-> leucine [extracellular] + threonine [cytosol]
   Genes: SLC7A5

496. HMR_5725
   leucine [extracellular] + Na+ [extracellular] + serine [cytosol] -> leucine [cytosol] + Na+ [cytosol] + serine [extracellular]
   Genes: SLC7A6

497. HMR_5640
   leucine [cytosol] + Na+ [extracellular] + serine [extracellular] -> leucine [extracellular] + Na+ [cytosol] + serine [cytosol]
   Genes: SLC7A6 or SLC7A5

498. HMR_5726
   leucine [extracellular] + methionine [cytosol] + Na+ [extracellular] -> leucine [cytosol] + methionine [extracellular] + Na+ [cytosol]
   Genes: SLC7A6

499. HMR_5655
   leucine [cytosol] + methionine [extracellular] + Na+ [extracellular] -> leucine [extracellular] + methionine [cytosol] + Na+ [cytosol]
   Genes: SLC7A6 or SLC7A5

500. HMR_5727
   leucine [extracellular] + Na+ [extracellular] + tryptophan [cytosol] -> leucine [cytosol] + Na+ [cytosol] + tryptophan [extracellular]
   Genes: SLC7A6

501. HMR_5670
   leucine [cytosol] + Na+ [extracellular] + tryptophan [extracellular] -> leucine [extracellular] + Na+ [cytosol] + tryptophan [cytosol]
   Genes: SLC7A6 or SLC7A5

502. HMR_5728
   leucine [extracellular] + Na+ [extracellular] + phenylalanine [cytosol] -> leucine [cytosol] + Na+ [cytosol] + phenylalanine [extracellular]
   Genes: SLC7A6

503. HMR_5685
   leucine [cytosol] + Na+ [extracellular] + phenylalanine [extracellular] -> leucine [extracellular] + Na+ [cytosol] + phenylalanine [cytosol]
   Genes: SLC7A6

504. HMR_5729
   leucine [extracellular] + Na+ [extracellular] + tyrosine [cytosol] -> leucine [cytosol] + Na+ [cytosol] + tyrosine [extracellular]
   Genes: SLC7A6

505. HMR_5700
   leucine [cytosol] + Na+ [extracellular] + tyrosine [extracellular] -> leucine [extracellular] + Na+ [cytosol] + tyrosine [cytosol]
   Genes: SLC7A6

506. HMR_5731
   leucine [extracellular] + Na+ [extracellular] + proline [cytosol] -> leucine [cytosol] + Na+ [cytosol] + proline [extracellular]
   Genes: SLC7A6

507. HMR_5746
   leucine [cytosol] + Na+ [extracellular] + proline [extracellular] -> leucine [extracellular] + Na+ [cytosol] + proline [cytosol]
   Genes: SLC7A6

508. HMR_5733
   leucine [extracellular] + Na+ [extracellular] + valine [cytosol] -> leucine [cytosol] + Na+ [cytosol] + valine [extracellular]
   Genes: SLC7A6

509. HMR_5776
   leucine [cytosol] + Na+ [extracellular] + valine [extracellular] -> leucine [extracellular] + Na+ [cytosol] + valine [cytosol]
   Genes: SLC7A6

510. HMR_5734
   leucine [extracellular] + Na+ [extracellular] + threonine [cytosol] -> leucine [cytosol] + Na+ [cytosol] + threonine [extracellular]
   Genes: SLC7A6

511. HMR_5791
   leucine [cytosol] + Na+ [extracellular] + threonine [extracellular] -> leucine [extracellular] + Na+ [cytosol] + threonine [cytosol]
   Genes: SLC7A6

512. HMR_5736
   isoleucine [cytosol] + leucine [extracellular] + Na+ [extracellular] -> isoleucine [extracellular] + leucine [cytosol] + Na+ [cytosol]
   Genes: SLC7A6

513. HMR_5815
   isoleucine [extracellular] + Na+ [extracellular] + serine [cytosol] -> isoleucine [cytosol] + Na+ [cytosol] + serine [extracellular]
   Genes: SLC7A6

514. HMR_5646
   isoleucine [cytosol] + Na+ [extracellular] + serine [extracellular] -> isoleucine [extracellular] + Na+ [cytosol] + serine [cytosol]
   Genes: SLC7A6 or SLC7A5

515. HMR_5816
   isoleucine [extracellular] + methionine [cytosol] + Na+ [extracellular] -> isoleucine [cytosol] + methionine [extracellular] + Na+ [cytosol]
   Genes: SLC7A6

516. HMR_5661
   isoleucine [cytosol] + methionine [extracellular] + Na+ [extracellular] -> isoleucine [extracellular] + methionine [cytosol] + Na+ [cytosol]
   Genes: SLC7A6 or SLC7A5

517. HMR_5817
   isoleucine [extracellular] + Na+ [extracellular] + tryptophan [cytosol] -> isoleucine [cytosol] + Na+ [cytosol] + tryptophan [extracellular]
   Genes: SLC7A6

518. HMR_5676
   isoleucine [cytosol] + Na+ [extracellular] + tryptophan [extracellular] -> isoleucine [extracellular] + Na+ [cytosol] + tryptophan [cytosol]
   Genes: SLC7A6 or SLC7A5

519. HMR_5818
   isoleucine [extracellular] + Na+ [extracellular] + phenylalanine [cytosol] -> isoleucine [cytosol] + Na+ [cytosol] + phenylalanine [extracellular]
   Genes: SLC7A6

520. HMR_5691
   isoleucine [cytosol] + Na+ [extracellular] + phenylalanine [extracellular] -> isoleucine [extracellular] + Na+ [cytosol] + phenylalanine [cytosol]
   Genes: SLC7A6

521. HMR_5819
   isoleucine [extracellular] + Na+ [extracellular] + tyrosine [cytosol] -> isoleucine [cytosol] + Na+ [cytosol] + tyrosine [extracellular]
   Genes: SLC7A6

522. HMR_5706
   isoleucine [cytosol] + Na+ [extracellular] + tyrosine [extracellular] -> isoleucine [extracellular] + Na+ [cytosol] + tyrosine [cytosol]
   Genes: SLC7A6

523. HMR_5821
   isoleucine [extracellular] + leucine [cytosol] + Na+ [extracellular] -> isoleucine [cytosol] + leucine [extracellular] + Na+ [cytosol]
   Genes: SLC7A6

524. HMR_5751
   isoleucine [cytosol] + Na+ [extracellular] + proline [extracellular] -> isoleucine [extracellular] + Na+ [cytosol] + proline [cytosol]
   Genes: SLC7A6

525. HMR_5822
   isoleucine [extracellular] + Na+ [extracellular] + proline [cytosol] -> isoleucine [cytosol] + Na+ [cytosol] + proline [extracellular]
   Genes: SLC7A6

526. HMR_5781
   isoleucine [cytosol] + Na+ [extracellular] + valine [extracellular] -> isoleucine [extracellular] + Na+ [cytosol] + valine [cytosol]
   Genes: SLC7A6

527. HMR_5824
   isoleucine [extracellular] + Na+ [extracellular] + valine [cytosol] -> isoleucine [cytosol] + Na+ [cytosol] + valine [extracellular]
   Genes: SLC7A6

528. HMR_5796
   isoleucine [cytosol] + Na+ [extracellular] + threonine [extracellular] -> isoleucine [extracellular] + Na+ [cytosol] + threonine [cytosol]
   Genes: SLC7A6

529. HMR_5825
   isoleucine [extracellular] + Na+ [extracellular] + threonine [cytosol] -> isoleucine [cytosol] + Na+ [cytosol] + threonine [extracellular]
   Genes: SLC7A6

530. HMR_5922
   isoleucine [cytosol] + lysine [extracellular] -> isoleucine [extracellular] + lysine [cytosol]
   Genes: SLC7A6

531. HMR_5902
   isoleucine [extracellular] + lysine [cytosol] + Na+ [extracellular] -> isoleucine [cytosol] + lysine [extracellular] + Na+ [cytosol]
   Genes: SLC7A6

532. HMR_5954
   isoleucine [cytosol] + ornithine [extracellular] -> isoleucine [extracellular] + ornithine [cytosol]
   Genes: SLC7A6

533. HMR_5904
   isoleucine [extracellular] + Na+ [extracellular] + ornithine [cytosol] -> isoleucine [cytosol] + Na+ [cytosol] + ornithine [extracellular]
   Genes: SLC7A6

534. HMR_5094
   ornithine [extracellular] -> ornithine [cytosol]
   Genes: SLC7A2 or SLC7A1

535. HMR_5844
   Na+ [extracellular] + ornithine [cytosol] + serine [extracellular] -> Na+ [cytosol] + ornithine [extracellular] + serine [cytosol]
   Genes: SLC7A6

536. HMR_5942
   ornithine [extracellular] + serine [cytosol] -> ornithine [cytosol] + serine [extracellular]
   Genes: SLC7A6

537. HMR_5849
   methionine [extracellular] + Na+ [extracellular] + ornithine [cytosol] -> methionine [cytosol] + Na+ [cytosol] + ornithine [extracellular]
   Genes: SLC7A6

538. HMR_5073
   methionine [cytosol] -> methionine [extracellular]
   Genes: SLC7A2 or SLC7A8 or SLC7A5 or SLC36A1 or SLC7A1 or SLC43A1 or SLC43A2 or SLC3A2

539. HMR_5324
   methionine [extracellular] + Na+ [extracellular] -> methionine [cytosol] + Na+ [cytosol]
   Genes: ENSG00000087916 or SLC38A1 or SLC38A2 or SLC22A5

540. HMR_5500
   methionine [cytosol] + serine [extracellular] <-> methionine [extracellular] + serine [cytosol]
   Genes: SLC7A5

541. HMR_5512
   methionine [cytosol] + tryptophan [extracellular] <-> methionine [extracellular] + tryptophan [cytosol]
   Genes: SLC7A5

542. HMR_5513
   methionine [cytosol] + phenylalanine [extracellular] <-> methionine [extracellular] + phenylalanine [cytosol]
   Genes: SLC7A5

543. HMR_5514
   methionine [cytosol] + tyrosine [extracellular] <-> methionine [extracellular] + tyrosine [cytosol]
   Genes: SLC7A5

544. HMR_5517
   methionine [cytosol] + proline [extracellular] <-> methionine [extracellular] + proline [cytosol]
   Genes: SLC7A5

545. HMR_5519
   methionine [cytosol] + valine [extracellular] <-> methionine [extracellular] + valine [cytosol]
   Genes: SLC7A5

546. HMR_5520
   methionine [cytosol] + threonine [extracellular] <-> methionine [extracellular] + threonine [cytosol]
   Genes: SLC7A5

547. HMR_5650
   methionine [extracellular] + Na+ [extracellular] + serine [cytosol] -> methionine [cytosol] + Na+ [cytosol] + serine [extracellular]
   Genes: SLC7A6 or SLC7A5

548. HMR_5635
   methionine [cytosol] + Na+ [extracellular] + serine [extracellular] -> methionine [extracellular] + Na+ [cytosol] + serine [cytosol]
   Genes: SLC7A6 or SLC7A5

549. HMR_5651
   methionine [extracellular] + Na+ [extracellular] + tryptophan [cytosol] -> methionine [cytosol] + Na+ [cytosol] + tryptophan [extracellular]
   Genes: SLC7A6 or SLC7A5

550. HMR_5666
   methionine [cytosol] + Na+ [extracellular] + tryptophan [extracellular] -> methionine [extracellular] + Na+ [cytosol] + tryptophan [cytosol]
   Genes: SLC7A6 or SLC7A5

551. HMR_5652
   methionine [extracellular] + Na+ [extracellular] + phenylalanine [cytosol] -> methionine [cytosol] + Na+ [cytosol] + phenylalanine [extracellular]
   Genes: SLC7A6 or SLC7A5

552. HMR_5681
   methionine [cytosol] + Na+ [extracellular] + phenylalanine [extracellular] -> methionine [extracellular] + Na+ [cytosol] + phenylalanine [cytosol]
   Genes: SLC7A6

553. HMR_5653
   methionine [extracellular] + Na+ [extracellular] + tyrosine [cytosol] -> methionine [cytosol] + Na+ [cytosol] + tyrosine [extracellular]
   Genes: SLC7A6 or SLC7A5

554. HMR_5696
   methionine [cytosol] + Na+ [extracellular] + tyrosine [extracellular] -> methionine [extracellular] + Na+ [cytosol] + tyrosine [cytosol]
   Genes: SLC7A6

555. HMR_5656
   methionine [extracellular] + Na+ [extracellular] + proline [cytosol] -> methionine [cytosol] + Na+ [cytosol] + proline [extracellular]
   Genes: SLC7A6 or SLC7A5

556. HMR_5741
   methionine [cytosol] + Na+ [extracellular] + proline [extracellular] -> methionine [extracellular] + Na+ [cytosol] + proline [cytosol]
   Genes: SLC7A6

557. HMR_5658
   methionine [extracellular] + Na+ [extracellular] + valine [cytosol] -> methionine [cytosol] + Na+ [cytosol] + valine [extracellular]
   Genes: SLC7A6 or SLC7A5

558. HMR_5771
   methionine [cytosol] + Na+ [extracellular] + valine [extracellular] -> methionine [extracellular] + Na+ [cytosol] + valine [cytosol]
   Genes: SLC7A6

559. HMR_5659
   methionine [extracellular] + Na+ [extracellular] + threonine [cytosol] -> methionine [cytosol] + Na+ [cytosol] + threonine [extracellular]
   Genes: SLC7A6 or SLC7A5

560. HMR_5786
   methionine [cytosol] + Na+ [extracellular] + threonine [extracellular] -> methionine [extracellular] + Na+ [cytosol] + threonine [cytosol]
   Genes: SLC7A6

561. HMR_9597
   chloride [extracellular] + methionine [extracellular] + 2 Na+ [extracellular] -> chloride [cytosol] + methionine [cytosol] + 2 Na+ [cytosol]
   Genes: ENSG00000087916 or SLC6A9

562. HMR_5943
   methionine [cytosol] + ornithine [extracellular] -> methionine [extracellular] + ornithine [cytosol]
   Genes: SLC7A6

563. HMR_5854
   Na+ [extracellular] + ornithine [cytosol] + tryptophan [extracellular] -> Na+ [cytosol] + ornithine [extracellular] + tryptophan [cytosol]
   Genes: SLC7A6

564. HMR_5944
   ornithine [extracellular] + tryptophan [cytosol] -> ornithine [cytosol] + tryptophan [extracellular]
   Genes: SLC7A6

565. HMR_5859
   Na+ [extracellular] + ornithine [cytosol] + phenylalanine [extracellular] -> Na+ [cytosol] + ornithine [extracellular] + phenylalanine [cytosol]
   Genes: SLC7A6

566. HMR_5945
   ornithine [extracellular] + phenylalanine [cytosol] -> ornithine [cytosol] + phenylalanine [extracellular]
   Genes: SLC7A6

567. HMR_5864
   Na+ [extracellular] + ornithine [cytosol] + tyrosine [extracellular] -> Na+ [cytosol] + ornithine [extracellular] + tyrosine [cytosol]
   Genes: SLC7A6

568. HMR_5946
   ornithine [extracellular] + tyrosine [cytosol] -> ornithine [cytosol] + tyrosine [extracellular]
   Genes: SLC7A6

569. HMR_5874
   leucine [extracellular] + Na+ [extracellular] + ornithine [cytosol] -> leucine [cytosol] + Na+ [cytosol] + ornithine [extracellular]
   Genes: SLC7A6

570. HMR_5916
   leucine [cytosol] + lysine [extracellular] -> leucine [extracellular] + lysine [cytosol]
   Genes: SLC7A6

571. HMR_9595
   chloride [extracellular] + leucine [extracellular] + 2 Na+ [extracellular] -> chloride [cytosol] + leucine [cytosol] + 2 Na+ [cytosol]
   Genes: ENSG00000087916 or SLC6A9

572. HMR_5948
   leucine [cytosol] + ornithine [extracellular] -> leucine [extracellular] + ornithine [cytosol]
   Genes: SLC7A6

573. HMR_5879
   Na+ [extracellular] + ornithine [cytosol] + proline [extracellular] -> Na+ [cytosol] + ornithine [extracellular] + proline [cytosol]
   Genes: SLC7A6

574. HMR_5949
   ornithine [extracellular] + proline [cytosol] -> ornithine [cytosol] + proline [extracellular]
   Genes: SLC7A6

575. HMR_5889
   Na+ [extracellular] + ornithine [cytosol] + valine [extracellular] -> Na+ [cytosol] + ornithine [extracellular] + valine [cytosol]
   Genes: SLC7A6

576. HMR_5951
   ornithine [extracellular] + valine [cytosol] -> ornithine [cytosol] + valine [extracellular]
   Genes: SLC7A6

577. HMR_5894
   Na+ [extracellular] + ornithine [cytosol] + threonine [extracellular] -> Na+ [cytosol] + ornithine [extracellular] + threonine [cytosol]
   Genes: SLC7A6

578. HMR_5952
   ornithine [extracellular] + threonine [cytosol] -> ornithine [cytosol] + threonine [extracellular]
   Genes: SLC7A6

579. HMR_5091
   threonine [extracellular] -> threonine [cytosol]
   Genes: SLC7A2 or SLC7A8 or SLC7A5 or SLC36A1 or SLC7A1 or SLC43A1 or SLC43A2 or SLC3A2

580. HMR_5509
   serine [cytosol] + threonine [extracellular] <-> serine [extracellular] + threonine [cytosol]
   Genes: SLC7A5

581. HMR_5079
   serine [extracellular] -> serine [cytosol]
   Genes: SLC7A2 or SLC7A8 or SLC7A5 or SLC36A1 or SLC7A1 or SLC43A1 or SLC43A2 or SLC3A2

582. HMR_5501
   serine [cytosol] + tryptophan [extracellular] <-> serine [extracellular] + tryptophan [cytosol]
   Genes: SLC7A5

583. HMR_5502
   phenylalanine [cytosol] + serine [extracellular] <-> phenylalanine [extracellular] + serine [cytosol]
   Genes: SLC7A5

584. HMR_5082
   phenylalanine [cytosol] <-> phenylalanine [extracellular]
   Genes: SLC7A2 or SLC7A8 or SLC7A5 or SLC36A1 or SLC7A1 or SLC43A1 or SLC43A2 or SLC3A2

585. HMR_5319
   Na+ [extracellular] + phenylalanine [extracellular] -> Na+ [cytosol] + phenylalanine [cytosol]
   Genes: SLC7A2 or ENSG00000087916 or SLC38A1 or SLC38A2 or SLC7A1

586. HMR_5523
   phenylalanine [cytosol] + tryptophan [extracellular] <-> phenylalanine [extracellular] + tryptophan [cytosol]
   Genes: SLC7A5

587. HMR_5533
   phenylalanine [cytosol] + tyrosine [extracellular] <-> phenylalanine [extracellular] + tyrosine [cytosol]
   Genes: SLC7A5

588. HMR_5536
   phenylalanine [cytosol] + proline [extracellular] <-> phenylalanine [extracellular] + proline [cytosol]
   Genes: SLC7A5

589. HMR_5538
   phenylalanine [cytosol] + valine [extracellular] <-> phenylalanine [extracellular] + valine [cytosol]
   Genes: SLC7A5

590. HMR_5539
   phenylalanine [cytosol] + threonine [extracellular] <-> phenylalanine [extracellular] + threonine [cytosol]
   Genes: SLC7A5

591. HMR_5680
   Na+ [extracellular] + phenylalanine [extracellular] + serine [cytosol] -> Na+ [cytosol] + phenylalanine [cytosol] + serine [extracellular]
   Genes: SLC7A6

592. HMR_5637
   Na+ [extracellular] + phenylalanine [cytosol] + serine [extracellular] -> Na+ [cytosol] + phenylalanine [extracellular] + serine [cytosol]
   Genes: SLC7A6 or SLC7A5

593. HMR_5682
   Na+ [extracellular] + phenylalanine [extracellular] + tryptophan [cytosol] -> Na+ [cytosol] + phenylalanine [cytosol] + tryptophan [extracellular]
   Genes: SLC7A6

594. HMR_5667
   Na+ [extracellular] + phenylalanine [cytosol] + tryptophan [extracellular] -> Na+ [cytosol] + phenylalanine [extracellular] + tryptophan [cytosol]
   Genes: SLC7A6 or SLC7A5

595. HMR_5683
   Na+ [extracellular] + phenylalanine [extracellular] + tyrosine [cytosol] -> Na+ [cytosol] + phenylalanine [cytosol] + tyrosine [extracellular]
   Genes: SLC7A6

596. HMR_5698
   Na+ [extracellular] + phenylalanine [cytosol] + tyrosine [extracellular] -> Na+ [cytosol] + phenylalanine [extracellular] + tyrosine [cytosol]
   Genes: SLC7A6

597. HMR_5686
   Na+ [extracellular] + phenylalanine [extracellular] + proline [cytosol] -> Na+ [cytosol] + phenylalanine [cytosol] + proline [extracellular]
   Genes: SLC7A6

598. HMR_5743
   Na+ [extracellular] + phenylalanine [cytosol] + proline [extracellular] -> Na+ [cytosol] + phenylalanine [extracellular] + proline [cytosol]
   Genes: SLC7A6

599. HMR_5688
   Na+ [extracellular] + phenylalanine [extracellular] + valine [cytosol] -> Na+ [cytosol] + phenylalanine [cytosol] + valine [extracellular]
   Genes: SLC7A6

600. HMR_5773
   Na+ [extracellular] + phenylalanine [cytosol] + valine [extracellular] -> Na+ [cytosol] + phenylalanine [extracellular] + valine [cytosol]
   Genes: SLC7A6

601. HMR_5689
   Na+ [extracellular] + phenylalanine [extracellular] + threonine [cytosol] -> Na+ [cytosol] + phenylalanine [cytosol] + threonine [extracellular]
   Genes: SLC7A6

602. HMR_5788
   Na+ [extracellular] + phenylalanine [cytosol] + threonine [extracellular] -> Na+ [cytosol] + phenylalanine [extracellular] + threonine [cytosol]
   Genes: SLC7A6

603. HMR_5530
   threonine [cytosol] + tryptophan [extracellular] <-> threonine [extracellular] + tryptophan [cytosol]
   Genes: SLC7A5

604. HMR_5326
   Na+ [extracellular] + threonine [extracellular] -> Na+ [cytosol] + threonine [cytosol]
   Genes: ENSG00000087916 or SLC38A1 or SLC38A2

605. HMR_5547
   threonine [cytosol] + tyrosine [extracellular] <-> threonine [extracellular] + tyrosine [cytosol]
   Genes: SLC7A5

606. HMR_5565
   proline [cytosol] + threonine [extracellular] <-> proline [extracellular] + threonine [cytosol]
   Genes: SLC7A5

607. HMR_5322
   Na+ [extracellular] + proline [extracellular] -> Na+ [cytosol] + proline [cytosol]
   Genes: SLC38A1 or SLC38A2

608. HMR_5087
   proline [cytosol] -> proline [extracellular]
   Genes: SLC7A2 or SLC7A8 or SLC7A5 or SLC36A1 or SLC7A1 or SLC43A1 or SLC43A2

609. HMR_5506
   proline [cytosol] + serine [extracellular] <-> proline [extracellular] + serine [cytosol]
   Genes: SLC7A5

610. HMR_5527
   proline [cytosol] + tryptophan [extracellular] <-> proline [extracellular] + tryptophan [cytosol]
   Genes: SLC7A5

611. HMR_5544
   proline [cytosol] + tyrosine [extracellular] <-> proline [extracellular] + tyrosine [cytosol]
   Genes: SLC7A5

612. HMR_5564
   proline [cytosol] + valine [extracellular] <-> proline [extracellular] + valine [cytosol]
   Genes: SLC7A5

613. HMR_5740
   Na+ [extracellular] + proline [extracellular] + serine [cytosol] -> Na+ [cytosol] + proline [cytosol] + serine [extracellular]
   Genes: SLC7A6

614. HMR_5641
   Na+ [extracellular] + proline [cytosol] + serine [extracellular] -> Na+ [cytosol] + proline [extracellular] + serine [cytosol]
   Genes: SLC7A6 or SLC7A5

615. HMR_5742
   Na+ [extracellular] + proline [extracellular] + tryptophan [cytosol] -> Na+ [cytosol] + proline [cytosol] + tryptophan [extracellular]
   Genes: SLC7A6

616. HMR_5671
   Na+ [extracellular] + proline [cytosol] + tryptophan [extracellular] -> Na+ [cytosol] + proline [extracellular] + tryptophan [cytosol]
   Genes: SLC7A6 or SLC7A5

617. HMR_5744
   Na+ [extracellular] + proline [extracellular] + tyrosine [cytosol] -> Na+ [cytosol] + proline [cytosol] + tyrosine [extracellular]
   Genes: SLC7A6

618. HMR_5701
   Na+ [extracellular] + proline [cytosol] + tyrosine [extracellular] -> Na+ [cytosol] + proline [extracellular] + tyrosine [cytosol]
   Genes: SLC7A6

619. HMR_5748
   Na+ [extracellular] + proline [extracellular] + valine [cytosol] -> Na+ [cytosol] + proline [cytosol] + valine [extracellular]
   Genes: SLC7A6

620. HMR_5777
   Na+ [extracellular] + proline [cytosol] + valine [extracellular] -> Na+ [cytosol] + proline [extracellular] + valine [cytosol]
   Genes: SLC7A6

621. HMR_5749
   Na+ [extracellular] + proline [extracellular] + threonine [cytosol] -> Na+ [cytosol] + proline [cytosol] + threonine [extracellular]
   Genes: SLC7A6

622. HMR_5792
   Na+ [extracellular] + proline [cytosol] + threonine [extracellular] -> Na+ [cytosol] + proline [extracellular] + threonine [cytosol]
   Genes: SLC7A6

623. HMR_5877
   lysine [cytosol] + Na+ [extracellular] + proline [extracellular] -> lysine [extracellular] + Na+ [cytosol] + proline [cytosol]
   Genes: SLC7A6

624. HMR_5917
   lysine [extracellular] + proline [cytosol] -> lysine [cytosol] + proline [extracellular]
   Genes: SLC7A6

625. HMR_5887
   lysine [cytosol] + Na+ [extracellular] + valine [extracellular] -> lysine [extracellular] + Na+ [cytosol] + valine [cytosol]
   Genes: SLC7A6

626. HMR_5919
   lysine [extracellular] + valine [cytosol] -> lysine [cytosol] + valine [extracellular]
   Genes: SLC7A6

627. HMR_5892
   lysine [cytosol] + Na+ [extracellular] + threonine [extracellular] -> lysine [extracellular] + Na+ [cytosol] + threonine [cytosol]
   Genes: SLC7A6

628. HMR_5920
   lysine [extracellular] + threonine [cytosol] -> lysine [cytosol] + threonine [extracellular]
   Genes: SLC7A6

629. HMR_5572
   threonine [cytosol] + valine [extracellular] <-> threonine [extracellular] + valine [cytosol]
   Genes: SLC7A5

630. HMR_5785
   Na+ [extracellular] + serine [cytosol] + threonine [extracellular] -> Na+ [cytosol] + serine [extracellular] + threonine [cytosol]
   Genes: SLC7A6 or SLC1A5 or SLC1A4

631. HMR_5503
   serine [cytosol] + tyrosine [extracellular] <-> serine [extracellular] + tyrosine [cytosol]
   Genes: SLC7A5

632. HMR_5508
   serine [cytosol] + valine [extracellular] <-> serine [extracellular] + valine [cytosol]
   Genes: SLC7A5

633. HMR_5636
   Na+ [extracellular] + serine [extracellular] + tryptophan [cytosol] -> Na+ [cytosol] + serine [cytosol] + tryptophan [extracellular]
   Genes: SLC7A6 or SLC7A5

634. HMR_5665
   Na+ [extracellular] + serine [cytosol] + tryptophan [extracellular] -> Na+ [cytosol] + serine [extracellular] + tryptophan [cytosol]
   Genes: SLC7A6 or SLC7A5

635. HMR_5638
   Na+ [extracellular] + serine [extracellular] + tyrosine [cytosol] -> Na+ [cytosol] + serine [cytosol] + tyrosine [extracellular]
   Genes: SLC7A6 or SLC7A5

636. HMR_5695
   Na+ [extracellular] + serine [cytosol] + tyrosine [extracellular] -> Na+ [cytosol] + serine [extracellular] + tyrosine [cytosol]
   Genes: SLC7A6

637. HMR_5643
   Na+ [extracellular] + serine [extracellular] + valine [cytosol] -> Na+ [cytosol] + serine [cytosol] + valine [extracellular]
   Genes: SLC7A6 or SLC7A5

638. HMR_5770
   Na+ [extracellular] + serine [cytosol] + valine [extracellular] -> Na+ [cytosol] + serine [extracellular] + valine [cytosol]
   Genes: SLC7A6

639. HMR_5644
   Na+ [extracellular] + serine [extracellular] + threonine [cytosol] -> Na+ [cytosol] + serine [cytosol] + threonine [extracellular]
   Genes: SLC7A6 or SLC1A5 or SLC1A4

640. HMR_8687
   cystine [extracellular] + serine [cytosol] -> cystine [cytosol] + serine [extracellular]
   Genes: SLC7A6

641. HMR_6374
   H+ [extracellular] + serine [extracellular] -> H+ [cytosol] + serine [cytosol]
   Genes: SLC36A1 or SLC36A4

642. HMR_6375
   Na+ [extracellular] + serine [extracellular] -> Na+ [cytosol] + serine [cytosol]
   Genes: ENSG00000087916 or SLC38A1 or SLC38A2

643. HMR_6381
   H+ [cytosol] + Na+ [extracellular] + serine [extracellular] -> H+ [extracellular] + Na+ [cytosol] + serine [cytosol]
   Genes: ENSG00000087916 or SLC38A1 or SLC38A2

644. HMR_9600
   chloride [extracellular] + 2 Na+ [extracellular] + serine [extracellular] -> chloride [cytosol] + 2 Na+ [cytosol] + serine [cytosol]
   Genes: ENSG00000087916 or SLC6A9

645. HMR_5787
   Na+ [extracellular] + threonine [extracellular] + tryptophan [cytosol] -> Na+ [cytosol] + threonine [cytosol] + tryptophan [extracellular]
   Genes: SLC7A6

646. HMR_5674
   Na+ [extracellular] + threonine [cytosol] + tryptophan [extracellular] -> Na+ [cytosol] + threonine [extracellular] + tryptophan [cytosol]
   Genes: SLC7A6 or SLC7A5

647. HMR_5789
   Na+ [extracellular] + threonine [extracellular] + tyrosine [cytosol] -> Na+ [cytosol] + threonine [cytosol] + tyrosine [extracellular]
   Genes: SLC7A6

648. HMR_5704
   Na+ [extracellular] + threonine [cytosol] + tyrosine [extracellular] -> Na+ [cytosol] + threonine [extracellular] + tyrosine [cytosol]
   Genes: SLC7A6

649. HMR_5794
   Na+ [extracellular] + threonine [extracellular] + valine [cytosol] -> Na+ [cytosol] + threonine [cytosol] + valine [extracellular]
   Genes: SLC7A6

650. HMR_5779
   Na+ [extracellular] + threonine [cytosol] + valine [extracellular] -> Na+ [cytosol] + threonine [extracellular] + valine [cytosol]
   Genes: SLC7A6

651. HMR_5089
   valine [cytosol] <-> valine [extracellular]
   Genes: SLC7A2 or SLC7A8 or SLC7A5 or SLC36A1 or SLC7A1 or SLC43A1 or SLC43A2 or SLC3A2

652. HMR_5314
   Na+ [extracellular] + valine [extracellular] -> Na+ [cytosol] + valine [cytosol]
   Genes: ENSG00000087916

653. HMR_5529
   tryptophan [cytosol] + valine [extracellular] <-> tryptophan [extracellular] + valine [cytosol]
   Genes: SLC7A5

654. HMR_5080
   tryptophan [cytosol] <-> tryptophan [extracellular]
   Genes: SLC7A2 or SLC7A8 or SLC7A5 or SLC36A1 or SLC7A1 or SLC43A1 or SLC43A2 or SLC3A2

655. HMR_5317
   Na+ [extracellular] + tryptophan [extracellular] -> Na+ [cytosol] + tryptophan [cytosol]
   Genes: ENSG00000087916

656. HMR_5524
   tryptophan [cytosol] + tyrosine [extracellular] <-> tryptophan [extracellular] + tyrosine [cytosol]
   Genes: SLC7A5

657. HMR_5668
   Na+ [extracellular] + tryptophan [extracellular] + tyrosine [cytosol] -> Na+ [cytosol] + tryptophan [cytosol] + tyrosine [extracellular]
   Genes: SLC7A6 or SLC7A5

658. HMR_5697
   Na+ [extracellular] + tryptophan [cytosol] + tyrosine [extracellular] -> Na+ [cytosol] + tryptophan [extracellular] + tyrosine [cytosol]
   Genes: SLC7A6

659. HMR_5673
   Na+ [extracellular] + tryptophan [extracellular] + valine [cytosol] -> Na+ [cytosol] + tryptophan [cytosol] + valine [extracellular]
   Genes: SLC7A6 or SLC7A5

660. HMR_5772
   Na+ [extracellular] + tryptophan [cytosol] + valine [extracellular] -> Na+ [cytosol] + tryptophan [extracellular] + valine [cytosol]
   Genes: SLC7A6

661. HMR_5546
   tyrosine [cytosol] + valine [extracellular] <-> tyrosine [extracellular] + valine [cytosol]
   Genes: SLC7A5

Subsystem: Transport, extracellular